One subsystem of Path2Models BMID000000142113, a genome-scale metabolic model of Campylobacter jejuni subsp. jejuni (strain IA3902): 1 reaction and 4 genes.
The model assigns no subsystems; reactions are grouped by the KEGG pathway of their KEGG reaction, so a group may be only a fragment of its pathway. Arrows are two-way because the pipeline did not curate directions.

1. Acetyl-CoA:carbon-dioxide ligase (ADP-forming), EC 6.4.1.2
   H(+) + malonyl-CoA(5-) + ADP + phosphate <=> acetyl-CoA(4-) + ATP + bicarbonate  (intracellular)
   Genes: CJSA_0118 or CJSA_0415 or CJSA_1228 or CJSA_1229

Subsystem: Aflatoxin biosynthesis